# Cardiolipin Biosynthesis CL(i-12:0/i-17:0/i-12:0/a-15:0) (SMP0052788, PW053696)

Organism: Homo sapiens
Category: Disease

## Summary
Cardiolipin (CL) is an important component of the inner mitochondrial membrane where it constitutes about 20% of the total lipid composition. It is essential for the optimal function of numerous enzymes that are involved in mitochondrial energy metabolism. (Wikipedia) Cardiolipin biosynthesis occurs mainly in the mitochondria, but there also exists an alternative synthesis route for CDP-diacylglycerol that takes place in the endoplasmic reticulum. This second route may supplement this pathway. All membrane-localized enzymes are coloured dark green in the image. First, dihydroxyacetone phosphate (or glycerone phosphate) from glycolysis is used by the cytosolic enzyme glycerol-3-phosphate dehydrogenase [NAD(+)] to synthesize sn-glycerol 3-phosphate. Second, the mitochondrial outer membrane enzyme glycerol-3-phosphate acyltransferase esterifies an acyl-group to the sn-1 position of sn-glycerol 3-phosphate to form 1-acyl-sn-glycerol 3-phosphate (lysophosphatidic acid or LPA). Third, the enzyme 1-acyl-sn-glycerol-3-phosphate acyltransferase converts LPA into phosphatidic acid (PA or 1,2-diacyl-sn-glycerol 3-phosphate) by esterifying an acyl-group to the sn-2 position of the glycerol backbone. PA is then transferred to the inner mitochondrial membrane to continue cardiolipin synthesis. Fourth, magnesium-dependent phosphatidate cytidylyltransferase catalyzes the conversion of PA into CDP-diacylglycerol. Fifth, CDP-diacylglycerol--glycerol-3-phosphate 3-phosphatidyltransferase synthesizes phosphatidylglycerophosphate (PGP). Sixth, phosphatidylglycerophosphatase and protein-tyrosine phosphatase dephosphorylates PGP to form phosphatidylglycerol (PG). Last, cardiolipin synthase catalyzes the synthesis of cardiolipin by transferring a phosphatidyl group from a second CDP-diacylglycerol to PG. It requires a divalent metal cation cofactor. Newly synthesized cardiolipins undergo remodeling, a process carried out by the enzyme tafazzin. A mutated tafazzin gene disrupts this post-synthetic remodeling and causes Barth syndrome (BTHS), an X-linked human disease (PMID: 16973164). BTHS patients seem to lack acyl specificity and consequently, many potential cardiolipin species can exist (PMID: 16226238).

## Steps
1. NADH + Dihydroxyacetone phosphate + Hydrogen Ion => NAD + Glycerol 3-phosphate; enzyme: Glycerol-3-phosphate dehydrogenase [NAD(+)], cytoplasmic (GPD1)
2. Isododecanoyl-CoA + Glycerol 3-phosphate => Coenzyme A + LPA(i-12:0/0:0); enzyme: Glycerol-3-phosphate acyltransferase 1, mitochondrial (GPAM)
3. LPA(i-12:0/0:0) + Isoheptadecanoyl-CoA => Coenzyme A + PA(i-12:0/i-17:0); enzyme: 1-acyl-sn-glycerol-3-phosphate acyltransferase epsilon (AGPAT5)
4. Cytidine triphosphate + PA(i-12:0/i-17:0) => CDP-DG(i-12:0/i-17:0) + Pyrophosphate; enzyme: Phosphatidate cytidylyltransferase 2 (CDS2); EC 2.7.7.41
5. CDP-DG(i-12:0/i-17:0) + Glycerol 3-phosphate => Cytidine monophosphate + PGP(i-12:0/i-17:0); enzyme: CDP-diacylglycerol--glycerol-3-phosphate 3-phosphatidyltransferase, mitochondrial (PGS1); EC 2.7.8.5
6. PGP(i-12:0/i-17:0) + Water => PG(i-12:0/i-17:0) + Phosphate; enzyme: Phosphatidylglycerophosphatase and protein-tyrosine phosphatase 1 (PTPMT1)
7. CDP-DG(i-12:0/a-15:0) + PG(i-12:0/i-17:0) => Cytidine monophosphate + CL(i-12:0/i-17:0/i-12:0/a-15:0); enzyme: Cardiolipin synthase (CRLS1)

## Linked pathways
Glycolysis via Dihydroxyacetone phosphate

## Proteins
Phosphatidate cytidylyltransferase 2 (CDS2, O95674); Cardiolipin synthase (CRLS1, Q9UJA2); CDP-diacylglycerol--glycerol-3-phosphate 3-phosphatidyltransferase, mitochondrial (PGS1, Q32NB8); Glycerol-3-phosphate acyltransferase 1, mitochondrial (GPAM, Q9HCL2); Glycerol-3-phosphate dehydrogenase [NAD(+)], cytoplasmic (GPD1, P21695); Phosphatidylglycerophosphatase and protein-tyrosine phosphatase 1 (PTPMT1, Q8WUK0); 1-acyl-sn-glycerol-3-phosphate acyltransferase epsilon (AGPAT5, Q9NUQ2)

## Metabolites
CDP-DG(i-12:0/a-15:0); CDP-DG(i-12:0/i-17:0); CL(i-12:0/i-17:0/i-12:0/a-15:0); Coenzyme A; Cytidine monophosphate; Cytidine triphosphate; Dihydroxyacetone phosphate; Glycerol 3-phosphate; Hydrogen Ion; Isododecanoyl-CoA; Isoheptadecanoyl-CoA; LPA(i-12:0/0:0); NAD; NADH; PA(i-12:0/i-17:0); PG(i-12:0/i-17:0); PGP(i-12:0/i-17:0); Phosphate; Pyrophosphate; Water

## References
PMID 16678169, PMID 21173190, PMID 22409430, PMID 18238778, PMID 16460752, PMID 24549054, PMID 7772607, PMID 14702039, PMID 17974005